Thiamine metabolism in Burkholderia cenocepacia PC184
Subsystem of AGORA2 Burkholderia cenocepacia PC184, a genome-scale metabolic model of Burkholderia cenocepacia PC184, version 2.01. It holds 9 reactions and 12 genes.

1. Glycine oxidase, EC 1.4.3.19
   Glycine + O2 -> Hydrogen peroxide + Iminoglycine  (cytosol)
   Genes: BCPG_RS06965
   MetaNetX MNXR94114

2. Glycine oxidase, EC 1.4.3.19, 1.4.3.3
   Glycine + H2O + O2 -> glyoxylate + Hydrogen peroxide + Ammonium  (cytosol)
   Genes: BCPG_RS06965

3. hydroxymethylpyrimidine kinase (ATP), EC 2.7.1.49
   4-Amino-5-hydroxymethyl-2-methylpyrimidine + ATP -> 4-Amino-2-methyl-5-phosphomethylpyrimidine + ADP + H+  (cytosol)
   Genes: BCPG_RS04855 or BCPG_RS14410
   MetaNetX MNXR2985

4. phosphomethylpyrimidine kinase, EC 2.7.4.7
   4-Amino-2-methyl-5-phosphomethylpyrimidine + ATP -> 2-Methyl-4-amino-5-hydroxymethylpyrimidine diphosphate + ADP  (cytosol)
   Genes: BCPG_RS04855 or BCPG_RS14410
   MetaNetX MNXR69768

5. thiamine-phosphate diphosphorylase, EC 2.5.1.3
   2-Methyl-4-amino-5-hydroxymethylpyrimidine diphosphate + 4-Methyl-5-(2-phosphoethyl)-thiazole + H+ -> Diphosphate + Thiamin monophosphate  (cytosol)
   Genes: BCPG_RS31310
   MetaNetX MNXR55960

6. Thiamin Phosphatase, EC 3.1.3.1, 3.1.3.100, 3.1.3.2
   H2O + Thiamin monophosphate -> phosphate + Thiamin  (cytosol)
   Genes: WP_006476462.1
   KEGG R02135; MetaNetX MNXR104823

7. thiamine kinase, EC 2.7.1.89
   ATP + Thiamin -> ADP + H+ + Thiamin monophosphate  (cytosol)
   Genes: WP_012328345.1

8. thiamine-phosphate kinase, EC 2.7.4.16
   ATP + Thiamin monophosphate -> ADP + Thiamine diphosphate  (cytosol)
   Genes: BCPG_RS05955 or WP_006476948.1

9. thiazole phosphate synthesis
   ATP + L-cysteine + 1-deoxy-D-xylulose 5-phosphate + L-tyrosine -> 4-Hydroxy-benzyl alcohol + 4-Methyl-5-(2-phosphoethyl)-thiazole + L-alanine + AMP + CO2 + H2O + H+ + Diphosphate  (cytosol)
   Genes: unknown gene and BCPG_RS06955 and unknown gene and BCPG_RS06960 and (WP_034175305.1 or BCPG_RS21695) and unknown gene
   MetaNetX MNXR69971

Genes: BCPG_RS06965, BCPG_RS04855, BCPG_RS14410, WP_006476462.1, BCPG_RS06955, BCPG_RS06960, WP_034175305.1, BCPG_RS21695, WP_012328345.1, BCPG_RS05955, WP_006476948.1, BCPG_RS31310